One subsystem of AGORA2 Streptococcus oralis SK10, a genome-scale metabolic model of Streptococcus oralis SK10, version 2.01: 6 reactions and 9 genes.

1. UDP-apiose:apigenin 7-O-beta-D-glucoside 2-O-beta-D-apiofuranosyltransferase
   Apigenin 7-O-beta-D-glucoside + UDP-apiose ⇌ Apigenin 7-O-[beta-D-apiosyl-(1->2)-beta-D-glucoside] + H+ + UDP  (cytosol)
   Genes: HMPREF1113_RS02505

2. Digalacturonate hydrolase
   Digalacturonate + H2O ⇌ 2 D-Galacturonate  (cytosol)
   Genes: HMPREF1113_RS04645 or WP_001156791.1

3. a-galactosidase (melibiose), EC 3.2.1.22
   H2O + Melibiose → D-Galactose + D-glucose  (cytosol)
   Genes: HMPREF1113_RS07345 or WP_000538908.1

4. a-galactosidase (stachyose), EC 3.2.1.22
   H2O + Stachyose ⇌ D-Galactose + Raffinose  (cytosol)
   Genes: HMPREF1113_RS07345 or WP_000538908.1

5. Raffinose galactohydrolase, EC 3.2.1.22
   H2O + Raffinose → D-Galactose + Sucrose  (cytosol)
   Genes: HMPREF1113_RS07345 or WP_000538908.1

6. sucrose hydrolyzing enzyme, EC 3.2.1.26
   H2O + Sucrose → D-Fructose + D-glucose  (cytosol)
   Genes: (HMPREF1113_RS07465 or WP_000432718.1) or (WP_001083118.1 or WP_000161453.1)

Genes: HMPREF1113_RS02505, HMPREF1113_RS04645, WP_001156791.1, HMPREF1113_RS07345, WP_000538908.1, HMPREF1113_RS07465, WP_000432718.1, WP_001083118.1, WP_000161453.1

Subsystem: Plant polysaccharide degradation